One subsystem of AGORA2 Intestinibacter nov ERR2221096, a genome-scale metabolic model of Intestinibacter nov ERR2221096, version 2.01: 11 reactions and 16 genes.
Reactions are grouped by the subsystem they have in other AGORA2 strains.

- N-acetylneuraminate -> N-acetyl-D-mannosamine + Pyruvate in the cytoplasm. N-Acetylneuraminate lyase (EC 4.1.3.3), encoded by ERR2221096.contigs.RAST.CDS.768.
- N,N-diacetylchitobiose + H2O <-> 2 N-acetyl-D-glucosamine in the cytoplasm. Hexosaminidase (EC 3.2.1.52), encoded by ERR2221096.contigs.RAST.CDS.1483 or ERR2221096.contigs.RAST.CDS.255 or ERR2221096.contigs.RAST.CDS.238 or ERR2221096.contigs.RAST.CDS.2809 or ERR2221096.contigs.RAST.CDS.1155.
- N-acetyl-D-mannosamine 6-phosphate(2-) <-> N-acetyl-D-glucosamine 6-phosphate(2-) in the cytoplasm. N-acetylmannosamine 6-phosphate epimerase (EC 5.1.3.9), encoded by ERR2221096.contigs.RAST.CDS.766.
- N-acetyl-D-glucosamine 6-phosphate(2-) + H2O -> Acetate + D-Glucosamine 6-phosphate in the cytoplasm. N-Acetylglucosamine-6-Phosphate Deacetylase (EC 3.5.1.25), encoded by ERR2221096.contigs.RAST.CDS.304.
- D-Glucosamine 6-phosphate + H2O -> D-Fructose 6-phosphate + Ammonium in the cytoplasm. Glucosamine-6-Phosphate Deaminase (EC 3.5.99.6), encoded by ERR2221096.contigs.RAST.CDS.1006.
- D-Fructose 6-phosphate + L-glutamine -> D-Glucosamine 6-phosphate + L-glutamate in the cytoplasm. Glutamine-Fructose-6-Phosphate Transaminase (EC 2.6.1.16), encoded by ERR2221096.contigs.RAST.CDS.1379 or ERR2221096.contigs.RAST.CDS.754.
- N-Acetyl-D-glucosamine 1-phosphate + H+ + UTP -> Diphosphate + UDP-N-acetyl-alpha-D-glucosamine(2-) in the cytoplasm. UDP-N-Acetylglucosamine Diphosphorylase (EC 2.7.7.23), encoded by ERR2221096.contigs.RAST.CDS.2024 and ERR2221096.contigs.RAST.CDS.2024.
- UDP-N-acetyl-alpha-D-glucosamine(2-) <-> UDP-N-acetyl-D-mannosamine in the cytoplasm. UDP-N-acetylglucosamine 2-epimerase (EC 5.1.3.14), no gene assigned.
- UDP-N-acetyl-D-mannosamine + Undecaprenyl diphospho N-acetyl-glucosamine <-> N-Acetyl-beta-D-mannosaminyl-1,4-N-acetyl-D- glucosaminyldiphosphoundecaprenol + H+ + UDP in the cytoplasm. beta-1,4-N-acetylmannosaminyltransferase (EC 2.4.1.187), no gene assigned.
- UDP-N-acetyl-alpha-D-glucosamine(2-) <-> UDP-N-acetyl-D-galactosamine(2-) in the cytoplasm. UDP-N-Acetylglucosamine 4-Epimerase (EC 5.1.3.7), encoded by ERR2221096.contigs.RAST.CDS.2445 or ERR2221096.contigs.RAST.CDS.454.
- Phosphoenolpyruvate + UDP-N-acetyl-alpha-D-glucosamine(2-) <-> phosphate + UDP-N-acetyl-3-O-(1-carboxyvinyl)-D-glucosamine in the cytoplasm. UDP-N-acetylglucosamine 1-carboxyvinyltransferase (EC 2.5.1.7), encoded by ERR2221096.contigs.RAST.CDS.1377 or ERR2221096.contigs.RAST.CDS.1465.

Genes: ERR2221096.contigs.RAST.CDS.768, ERR2221096.contigs.RAST.CDS.304, ERR2221096.contigs.RAST.CDS.1483, ERR2221096.contigs.RAST.CDS.255, ERR2221096.contigs.RAST.CDS.238, ERR2221096.contigs.RAST.CDS.2809, ERR2221096.contigs.RAST.CDS.1155, ERR2221096.contigs.RAST.CDS.766, ERR2221096.contigs.RAST.CDS.1006, ERR2221096.contigs.RAST.CDS.1379, ERR2221096.contigs.RAST.CDS.754, ERR2221096.contigs.RAST.CDS.2445, ERR2221096.contigs.RAST.CDS.454, ERR2221096.contigs.RAST.CDS.1377, ERR2221096.contigs.RAST.CDS.1465, ERR2221096.contigs.RAST.CDS.2024

Subsystem: Aminosugar metabolism